One carbon pool by folate - Canis lupus dingo (dingo)
KEGG pathway clud00670
Organism: Canis lupus dingo (dingo) (Eukaryotes > Animals > Mammals > Carnivora)
Derived from the reference map by orthology, which does not show that the pathway is active here.
Class: Metabolism > Metabolism of cofactors and vitamins

C1-unit interconversion, eukaryotes (module M00141, complete in this genome):
1) Tetrahydrofolate <=> 5,10-Methylenetetrahydrofolate. 5,10-Methylenetetrahydrofolate + Glycine + H2O <=> Tetrahydrofolate + L-Serine (R00945, EC 2.1.2.1). Catalysed by glycine hydroxymethyltransferase: SHMT1 (112647265), SHMT2 (112677986).
2) 5,10-Methylenetetrahydrofolate <=> 5,10-Methenyltetrahydrofolate. 5,10-Methylenetetrahydrofolate + NADP+ <=> 5,10-Methenyltetrahydrofolate + NADPH (R01220, EC 1.5.1.5). Catalysed by methylenetetrahydrofolate dehydrogenase (NADP+) / methenyltetrahydrofolate cyclohydrolase / formyltetrahydrofolate synthetase: MTHFD1 (112657526). Alternatively: 5,10-Methylenetetrahydrofolate + NAD+ <=> 5,10-Methenyltetrahydrofolate + NADH (R01218, EC 1.5.1.15). Catalysed by methylenetetrahydrofolate dehydrogenase(NAD+) / 5,10-methenyltetrahydrofolate cyclohydrolase: MTHFD2L (112652348), MTHFD2 (112664237).
3) 5,10-Methenyltetrahydrofolate <=> 10-Formyltetrahydrofolate. 5,10-Methenyltetrahydrofolate + H2O <=> 10-Formyltetrahydrofolate + H+ (R01655, EC 3.5.4.9). Catalysed by methylenetetrahydrofolate dehydrogenase (NADP+) / methenyltetrahydrofolate cyclohydrolase / formyltetrahydrofolate synthetase: MTHFD1; methylenetetrahydrofolate dehydrogenase(NAD+) / 5,10-methenyltetrahydrofolate cyclohydrolase: MTHFD2L, MTHFD2.
4) 10-Formyltetrahydrofolate <=> Tetrahydrofolate. Tetrahydrofolate + Formate + ATP <=> ADP + Orthophosphate + 10-Formyltetrahydrofolate (R00943, EC 6.3.4.3). Catalysed by methylenetetrahydrofolate dehydrogenase (NADP+) / methenyltetrahydrofolate cyclohydrolase / formyltetrahydrofolate synthetase: MTHFD1; monofunctional C1-tetrahydrofolate synthase, mitochondrial: MTHFD1L (112644303).

Methionine degradation (module M00035, complete in this genome):
1) L-Methionine => S-Adenosyl-L-methionine. Orthophosphate + Diphosphate + S-Adenosyl-L-methionine <=> ATP + L-Methionine + H2O (R00177, EC 2.5.1.6). Catalysed by S-adenosylmethionine synthetase: MAT1A (112651524), MAT2B (112651722), MAT2A (112664314).
2) S-Adenosyl-L-methionine => S-Adenosyl-L-homocysteine. S-Adenosyl-L-methionine + DNA cytosine <=> S-Adenosyl-L-homocysteine + 5-Methylcytosine in DNA (R04858, EC 2.1.1.37). Catalysed by DNA (cytosine-5)-methyltransferase 1: DNMT1 (112666489); DNA (cytosine-5)-methyltransferase 3: DNMT3A (112664687).
3) S-Adenosyl-L-homocysteine => L-Homocysteine. S-Adenosyl-L-homocysteine + H2O <=> Adenosine + L-Homocysteine (R00192, EC 3.13.2.1). Catalysed by adenosylhomocysteinase: AHCYL1 (112640694), AHCY (112673837), AHCYL2 (112675073).
4) L-Serine + L-Homocysteine => L-Cystathionine. L-Serine + L-Homocysteine <=> L-Cystathionine + H2O (R01290, EC 4.2.1.22). Catalysed by cystathionine beta-synthase: CBS (112651104).

Betaine biosynthesis, choline => betaine (module M00555, complete in this genome):
1) Choline => Betaine aldehyde. Choline + Acceptor <=> Betaine aldehyde + Reduced acceptor (R01025, EC 1.1.99.1). Catalysed by choline dehydrogenase: CHDH (112665921).
2) Betaine aldehyde => Betaine. Betaine aldehyde + NAD+ + H2O <=> Betaine + NADH + 2 H+ (R02565, EC 1.2.1.8). Catalysed by aldehyde dehydrogenase family 7 member A1: ALDH7A1 (112649908). Alternatively: Betaine aldehyde + NADP+ + H2O <=> Betaine + NADPH + 2 H+ (R02566, EC 1.2.1.8). Catalysed by aldehyde dehydrogenase family 7 member A1: ALDH7A1.

Betaine metabolism, animals, betaine => glycine (module M00974, complete in this genome):
1) Betaine => N,N-Dimethylglycine. Betaine + L-Homocysteine <=> N,N-Dimethylglycine + L-Methionine (R02821, EC 2.1.1.5). Catalysed by betaine-homocysteine S-methyltransferase: BHMT (112653426).
2) N,N-Dimethylglycine => Sarcosine. N,N-Dimethylglycine + Tetrahydrofolate + Electron-transferring flavoprotein <=> Sarcosine + 5,10-Methylenetetrahydrofolate + Reduced electron-transferring flavoprotein (R01565, EC 1.5.8.4). Catalysed by dimethylglycine dehydrogenase: DMGDH (112653283).
3) Sarcosine => Glycine. Sarcosine + Tetrahydrofolate + Electron-transferring flavoprotein <=> Glycine + 5,10-Methylenetetrahydrofolate + Reduced electron-transferring flavoprotein (R00611, EC 1.5.8.3). Catalysed by sarcosine dehydrogenase: SARDH (112677395).

Further reactions:
- L-Cystathionine => L-Cysteine. L-Cystathionine + H2O <=> L-Cysteine + Ammonia + 2-Oxobutanoate (R01001, EC 4.4.1.1). Catalysed by cystathionine gamma-lyase: CTH (112641069).
- 5-Methyltetrahydrofolate <=> Tetrahydrofolate. 5-Methyltetrahydrofolate + L-Homocysteine <=> Tetrahydrofolate + L-Methionine (R00946, EC 2.1.1.13). Catalysed by 5-methyltetrahydrofolate--homocysteine methyltransferase: MTR (112660797).
- Tetrahydrofolate <=> 5,10-Methylenetetrahydrofolate. [Protein]-S8-aminomethyldihydrolipoyllysine + Tetrahydrofolate <=> Dihydrolipoylprotein + 5,10-Methylenetetrahydrofolate + Ammonia (R04125, EC 2.1.2.10). Catalysed by glycine cleavage system T protein (aminomethyltransferase): AMT (112665781), 112667393.
- 5,10-Methylenetetrahydrofolate => 5-Methyltetrahydrofolate. 5-Methyltetrahydrofolate + NADP+ <=> 5,10-Methylenetetrahydrofolate + NADPH + H+ (R01224, EC 1.5.1.53). Catalysed by methylenetetrahydrofolate reductase (NADPH): MTHFR (112678116).
- 5,10-Methylenetetrahydrofolate <=> Dihydrofolate. dUMP + 5,10-Methylenetetrahydrofolate <=> Dihydrofolate + dTMP (R02101, EC 2.1.1.45). Catalysed by thymidylate synthase: TYMS (112647993).
- Dihydrofolate <=> Tetrahydrofolate. Tetrahydrofolate + NAD+ <=> Dihydrofolate + NADH + H+ (R00936, EC 1.5.1.3). Catalysed by dihydrofolate reductase: 112641868, 112642756, DHFR (112653421).
- Dihydrofolate <=> Tetrahydrofolate. Tetrahydrofolate + NADP+ <=> Dihydrofolate + NADPH + H+ (R00939, EC 1.5.1.3). Catalysed by dihydrofolate reductase: 112641868, 112642756, DHFR.
- 5,10-Methenyltetrahydrofolate => Folinic acid. Folinic acid <=> 5,10-Methenyltetrahydrofolate + H2O (R02300, EC 2.1.2.10). Catalysed by glycine cleavage system T protein (aminomethyltransferase): AMT, 112667393.
- Folinic acid => 5,10-Methenyltetrahydrofolate. ATP + Folinic acid + H+ <=> ADP + Orthophosphate + 5,10-Methenyltetrahydrofolate (R02301, EC 6.3.3.2). Catalysed by 5-formyltetrahydrofolate cyclo-ligase: MTHFS (112653375).
- 5,10-Methenyltetrahydrofolate <=> 5-Formiminotetrahydrofolate. 5-Formiminotetrahydrofolate + H+ <=> 5,10-Methenyltetrahydrofolate + Ammonia (R02302, EC 4.3.1.4). Catalysed by glutamate formiminotransferase / formiminotetrahydrofolate cyclodeaminase: FTCD (112669239).
- 5-Formiminotetrahydrofolate <=> Tetrahydrofolate. 5-Formiminotetrahydrofolate + L-Glutamate <=> Tetrahydrofolate + N-Formimino-L-glutamate (R02287, EC 2.1.2.5). Catalysed by glutamate formiminotransferase / formiminotetrahydrofolate cyclodeaminase: FTCD.
- 5,10-Methenyltetrahydrofolate => Tetrahydrofolate. 5'-Phosphoribosylglycinamide + 5,10-Methenyltetrahydrofolate + H2O <=> 5'-Phosphoribosyl-N-formylglycinamide + Tetrahydrofolate (R04326, EC 2.1.2.2). Catalysed by phosphoribosylamine--glycine ligase / phosphoribosylglycinamide formyltransferase / phosphoribosylformylglycinamidine cyclo-ligase: GART (112661742).
- Folinic acid => Tetrahydrofolate. Folinic acid + L-Glutamate <=> Tetrahydrofolate + N-Formyl-L-glutamate (R03189, EC 2.1.2.5). Catalysed by glutamate formiminotransferase / formiminotetrahydrofolate cyclodeaminase: FTCD.
- 10-Formyltetrahydrofolate => Tetrahydrofolate. 10-Formyltetrahydrofolate + NADP+ + H2O <=> Tetrahydrofolate + CO2 + NADPH + H+ (R00941, EC 1.5.1.6). Catalysed by formyltetrahydrofolate dehydrogenase: ALDH1L1 (112660210), ALDH1L2 (112669262).
- 10-Formyltetrahydrofolate <=> Tetrahydrofolate. 10-Formyltetrahydrofolate + 5'-Phosphoribosylglycinamide <=> Tetrahydrofolate + 5'-Phosphoribosyl-N-formylglycinamide (R04325, EC 2.1.2.2). Catalysed by phosphoribosylamine--glycine ligase / phosphoribosylglycinamide formyltransferase / phosphoribosylformylglycinamidine cyclo-ligase: GART.
- 10-Formyltetrahydrofolate <=> Tetrahydrofolate. 10-Formyltetrahydrofolate + 1-(5'-Phosphoribosyl)-5-amino-4-imidazolecarboxamide <=> Tetrahydrofolate + 1-(5'-Phosphoribosyl)-5-formamido-4-imidazolecarboxamide (R04560, EC 2.1.2.3). Catalysed by phosphoribosylaminoimidazolecarboxamide formyltransferase / IMP cyclohydrolase: ATIC (112656405).
- Glycine + S-Adenosyl-L-methionine => Sarcosine + S-Adenosyl-L-homocysteine. S-Adenosyl-L-methionine + Glycine <=> S-Adenosyl-L-homocysteine + Sarcosine (R00367, EC 2.1.1.20). Catalysed by glycine N-methyltransferase: GNMT (112641604).
- L-Homocysteine => L-Methionine. S-Methyl-L-methionine + L-Homocysteine <=> 2 L-Methionine (R11063, EC 2.1.1.10). Catalysed by homocysteine S-methyltransferase: BHMT2 (112653284).
- Folate => Tetrahydrofolate. Tetrahydrofolate + 2 NAD+ <=> Folate + 2 NADH + 2 H+ (R00937, EC 1.5.1.3). Catalysed by dihydrofolate reductase: 112641868, 112642756, DHFR.
- Folate => Tetrahydrofolate. Tetrahydrofolate + 2 NADP+ <=> Folate + 2 NADPH + 2 H+ (R00940, EC 1.5.1.3). Catalysed by dihydrofolate reductase: 112641868, 112642756, DHFR.
- Folate <=> Dihydrofolate. Dihydrofolate + NAD+ <=> Folate + NADH + H+ (R02235, EC 1.5.1.3). Catalysed by dihydrofolate reductase: 112641868, 112642756, DHFR.
- Folate <=> Dihydrofolate. Dihydrofolate + NADP+ <=> Folate + NADPH + H+ (R02236, EC 1.5.1.3). Catalysed by dihydrofolate reductase: 112641868, 112642756, DHFR.

Other genes on the map:
- GLDC (112649862): glycine dehydrogenase (decarboxylating), mitochondrial [K00281; EC 1.4.4.2]
- DLD (112661300): dihydrolipoyl dehydrogenase, mitochondrial [K00382; EC 1.8.1.4]
- GCSH (112646709): glycine cleavage system H protein, mitochondrial [K02437]

Modules complete in this genome:
- Methionine degradation (M00035)
- C1-unit interconversion, eukaryotes (M00141)
- Cysteine biosynthesis, homocysteine + serine => cysteine (M00338)
- Betaine biosynthesis, choline => betaine (M00555)
- Glycine cleavage system (M00621)
- Betaine metabolism, animals, betaine => glycine (M00974)
